1263071.0 (lanl/friendlyNets): Thiamine metabolism
Organism: Coprococcus eutactus CAG:665
9 reactions and 9 genes.
The model file names no subsystems; reactions are grouped by the subsystem or pathway that their identifiers have in BiGG, VMH, KEGG or MetaCyc, so a group may be only a fragment of its pathway.

- Toxopyrimidine + ATP -> 4-Amino-5-phosphomethyl-2-methylpyrimidine + ADP + H+ in the cytosol. ATP:4-amino-5-hydroxymethyl-2-methylpyrimidine 5-phosphotransferase (EC 2.7.1.49), encoded by CCZ92160.1.
- ATP + H+ + 4-Amino-5-phosphomethyl-2-methylpyrimidine -> ADP + 4-Amino-2-methyl-5-diphosphomethylpyrimidine in the cytosol. ATP:4-amino-2-methyl-5-phosphomethylpyrimidine phosphotransferase (EC 2.7.4.7), encoded by CCZ92160.1.
- 4-Methyl-5--2-phosphoethyl-thiazole + 4-Amino-2-methyl-5-diphosphomethylpyrimidine -> Thiamine phosphate + PPi in the cytosol. 2-methyl-4-amino-5-hydroxymethylpyrimidine-diphosphate:4-methyl-5-(2-phosphoethyl)-thiazole 2-methyl-4-aminopyridine-5-methenyltransferase (EC 2.5.1.3), encoded by CCZ92161.1 or CCZ92085.1.
- ATP + H+ + Thiamine phosphate -> ADP + TPP in the cytosol. ATP:thiamin-phosphate phosphotransferase (EC 2.7.4.16), encoded by CCZ92655.1.
- 2-(2-Carboxy-4-methylthiazol-5-yl)ethyl phosphate + 2 H+ + 4-Amino-2-methyl-5-diphosphomethylpyrimidine -> CO2 + PPi + Thiamine phosphate in the cytosol. thiamine-phosphate diphosphorylase (EC 2.5.1.3), encoded by CCZ92161.1 or CCZ92085.1.
- S-Adenosyl-L-methionine + AIR <-> CO + 5'-Deoxyadenosine + Formate + L-Methionine + H+ + 4-Amino-5-phosphomethyl-2-methylpyrimidine in the cytosol. thiC (gene name) (EC 4.1.99.17), encoded by CCZ93689.1.
- Thiamin + ATP -> TPP + AMP + H+ in the cytosol. ATP:thiamine diphosphotransferase (EC 2.7.6.2), encoded by CCZ92887.1.
- Pyruvate + H+ + Glyceraldehyde3-phosphate -> CO2 + 1-deoxy-D-xylulose5-phosphate in the cytosol. 1-Deoxy-D-xylulose-5-phosphate pyruvate-lyase (carboxylating) (EC 2.2.1.7), encoded by CCZ93879.1 or CCZ93501.1.
- 4-Methyl-5--2-hydroxyethyl-thiazole + ATP -> ADP + H+ + 4-Methyl-5--2-phosphoethyl-thiazole in the cytosol. ATP:4-methyl-5-(2-hydroxyethyl)-thiazole 2-phosphotransferase (EC 2.7.1.50), encoded by CCZ92162.1.